Pentose phosphate pathway in Arcobacter butzleri ED-1
Subsystem of Path2Models BMID000000141437, a genome-scale metabolic model of Arcobacter butzleri ED-1. It holds 13 reactions and 9 genes.
The model assigns no subsystems; reactions are grouped by the KEGG pathway of their KEGG reaction, so a group may be only a fragment of its pathway. Arrows are two-way because the pipeline did not curate directions.

1. D-fructose-1,6-bisphosphate D-glyceraldehyde-3-phosphate-lyase (glycerone-phosphate-forming) (MNXR2184_i), EC 4.1.2.13
   D-fructofuranose 1,6-bisphosphate(4-) <=> D-glyceraldehyde 3-phosphate + glycerone phosphate  (intracellular)
   Genes: ABED_0352

2. Sedoheptulose-7-phosphate:D-glyceraldehyde-3-phosphate glycolaldehyde transferase (MNXR56324_i), EC 2.2.1.1
   sedoheptulose 7-phosphate(2-) + D-glyceraldehyde 3-phosphate <=> D-xylulose 5-phosphate(2-) + D-ribose 5-phosphate  (intracellular)
   Genes: ABED_0167

3. ATP:D-ribose-5-phosphate diphosphotransferase (MNXR55861_i), EC 2.7.6.1
   H(+) + AMP + 5-phosphoribosyl diphosphate <=> ATP + D-ribose 5-phosphate  (intracellular)
   Genes: ABED_0458

4. D-ribose-5-phosphate aldose-ketose-isomerase (MNXR55894_i), EC 5.3.1.20, 5.3.1.6
   D-ribulose 5-phosphate(2-) <=> D-ribose 5-phosphate  (intracellular)
   Genes: ABED_0592

5. D-Ribose 1,5-phosphomutase (MNXR55844_i), EC 5.4.2.2, 5.4.2.7
   alpha-D-ribose 1-phosphate(2-) <=> D-ribose 5-phosphate  (intracellular)
   Genes: ABED_0768

6. D-Ribulose-5-phosphate 3-epimerase (MNXR4653_i), EC 5.1.3.1
   D-xylulose 5-phosphate(2-) <=> D-ribulose 5-phosphate(2-)  (intracellular)
   Genes: ABED_0783

7. D-Fructose 6-phosphate:D-glyceraldehyde-3-phosphate glycolaldehyde transferase (MNXR35646_i), EC 2.2.1.1
   D-xylulose 5-phosphate(2-) + D-erythrose 4-phosphate(2-) <=> D-glyceraldehyde 3-phosphate + beta-D-fructofuranose 6-phosphate(2-)  (intracellular)
   Genes: ABED_0167

8. sedoheptulose-7-phosphate:D-glyceraldehyde-3-phosphate glyceronetransferase (MNXR35645_i), EC 2.2.1.2
   D-erythrose 4-phosphate(2-) + beta-D-fructofuranose 6-phosphate(2-) <=> sedoheptulose 7-phosphate(2-) + D-glyceraldehyde 3-phosphate  (intracellular)
   Genes: ABED_0207

9. D-Fructose-1,6-bisphosphate 1-phosphohydrolase (MNXR39683_i), EC 3.1.3.11
   H2O + D-fructofuranose 1,6-bisphosphate(4-) <=> beta-D-fructofuranose 6-phosphate(2-) + phosphate  (intracellular)
   Genes: ABED_1141

10. alpha-D-Glucose 6-phosphate ketol-isomerase (MNXR35757_i), EC 5.3.1.9
   beta-D-fructofuranose 6-phosphate(2-) <=> alpha-D-glucose 6-phosphate(2-)  (intracellular)
   Genes: ABED_0766

11. alpha-D-Glucose 6-phosphate ketol-isomerase (MNXR6501_i), EC 5.1.3.15, 5.3.1.9
   alpha-D-glucose 6-phosphate(2-) <=> beta-D-glucose 6-phosphate(2-)  (intracellular)
   Genes: ABED_0766

12. ATP:D-fructose-6-phosphate 1-phosphotransferase (MNXR39694_i), EC 2.7.1.11
   H(+) + D-fructofuranose 1,6-bisphosphate(4-) + ADP <=> ATP + beta-D-fructofuranose 6-phosphate(2-)  (intracellular)
   Genes: ABED_1141

13. ADP:D-fructose-6-phosphate 1-phosphotransferase (MNXR39702_i), EC 2.7.1.146
   H(+) + AMP + D-fructofuranose 1,6-bisphosphate(4-) <=> ADP + beta-D-fructofuranose 6-phosphate(2-)  (intracellular)
   Genes: ABED_1141

Genes: ABED_0352, ABED_1141, ABED_0766, ABED_0458, ABED_0167, ABED_0592, ABED_0783, ABED_0207, ABED_0768